One subsystem of SRR9219907.asm1 (Gibbons-Lab/2021_microbiome_course_data), a genome-scale metabolic model of an organism or community that the file does not name: 53 reactions and 40 genes.
The model file names no subsystems; reactions are grouped by the subsystem or pathway that their identifiers have in BiGG, VMH, KEGG or MetaCyc, so a group may be only a fragment of its pathway.

1. 3-hydroxyacyl-[acyl-carrier-protein] dehydratase (n-C8:0), EC 2.3.1.-, 2.3.1.85, 2.3.1.86, 4.2.1.58, 4.2.1.59, 4.2.1.61
   (R)-3-Hydroxyoctanoyl-[acyl-carrier protein] => H2O + Trans-Oct-2-enoyl-[acyl-carrier protein]  (cytosol)
   Genes: k141_1055_22 or k141_55_46

2. Enoyl-[acyl-carrier-protein] reductase (NADH) (n-C8:0), EC 2.3.1.-
   H+ + NADH + Trans-Oct-2-enoyl-[acyl-carrier protein] => NAD+ + Octanoyl-ACP (n-C8:0ACP)  (cytosol)
   Genes: k141_1065_63

3. Fatty-acyl-ACP hydrolase, EC 3.1.2.21
   H2O + Octanoyl-ACP (n-C8:0ACP) => Acyl carrier protein + H+ + Octanoate (n-C8:0)  (cytosol)
   Genes: k141_145_30

4. Acyl-[acyl-carrier-protein] synthetase  (n-C14:1), EC 6.2.1.20
   Acyl carrier protein + ATP + Tetradecenoate (n-C14:1) => AMP + Diphosphate + Cis-tetradec-7-enoyl-[acyl-carrier protein] (n-C14:1)  (cytosol)
   Genes: k141_1042_57 or (k141_1042_57 and k141_952_63)

5. Fatty-acyl-ACP hydrolase, EC 3.1.2.14
   H2O + Cis-tetradec-7-enoyl-[acyl-carrier protein] (n-C14:1) => Acyl carrier protein + H+ + Tetradecenoate (n-C14:1)  (cytosol)
   Genes: k141_145_30 or k141_45_24

6. Acyl-[acyl-carrier-protein] synthetase  (n-C16:1)
   Acyl carrier protein + ATP + Hexadecenoate (n-C16:1) => AMP + Cis-hexadec-9-enoyl-[acyl-carrier protein] (n-C16:1) + Diphosphate  (cytosol)
   Genes: k141_1042_57 or (k141_1042_57 and k141_952_63)

7. Fatty-acyl-ACP hydrolase, EC 3.1.2.14
   H2O + Cis-hexadec-9-enoyl-[acyl-carrier protein] (n-C16:1) => Acyl carrier protein + H+ + Hexadecenoate (n-C16:1)  (cytosol)
   Genes: k141_145_30 or k141_45_24

8. Acyl-[acyl-carrier-protein] synthetase  (n-C12:0), EC 6.2.1.
   Acyl carrier protein + ATP + Dodecanoate (n-C12:0) => AMP + Dodecanoyl-ACP (n-C12:0ACP) + Diphosphate  (cytosol)
   Genes: k141_1042_57 or (k141_1042_57 and k141_952_63)

9. Fatty-acyl-ACP hydrolase, EC 3.1.2.21
   Dodecanoyl-ACP (n-C12:0ACP) + H2O => Acyl carrier protein + Dodecanoate (n-C12:0) + H+  (cytosol)
   Genes: k141_145_30 or k141_45_24

10. Acyl-[acyl-carrier-protein] synthetase  (n-C8:0), EC 6.2.1.
   Acyl carrier protein + ATP + Octanoate (n-C8:0) => AMP + Octanoyl-ACP (n-C8:0ACP) + Diphosphate  (cytosol)
   Genes: k141_1042_57 or (k141_1042_57 and k141_952_63)

11. Enoyl-[acyl-carrier-protein] reductase (NADPH) (n-C8:0), EC 2.3.1.86
   H+ + NADPH + Trans-Oct-2-enoyl-[acyl-carrier protein] => NADP+ + Octanoyl-ACP (n-C8:0ACP)  (cytosol)
   Genes: k141_1065_63

12. D-alanine-D-alanine ligase (reversible), EC 6.3.2.4
   2 D-Alanine + ATP <=> ADP + D-Alanyl-D-alanine + H+ + Phosphate  (cytosol)
   Genes: k141_113_46 or k141_145_9

13. UDP-N-acetylmuramoyl-L-alanyl-D-glutamyl-meso-2,6-diaminopimeloyl-D-alanyl-D-alanine synthetase, EC 6.3.2.10
   D-Alanyl-D-alanine + ATP + UDP-N-acetylmuramoyl-L-alanyl-D-gamma-glutamyl-meso-2,6-diaminopimelate => ADP + H+ + Phosphate + UDP-N-acetylmuramoyl-L-alanyl-D-glutamyl-meso-2,6-diaminopimeloyl-D-alanyl-D-alanine  (cytosol)
   Genes: k141_113_52

14. Phospho-N-acetylmuramoyl-pentapeptide-transferase (meso-2,6-diaminopimelate), EC 2.7.8.13
   Undecaprenyl phosphate + UDP-N-acetylmuramoyl-L-alanyl-D-glutamyl-meso-2,6-diaminopimeloyl-D-alanyl-D-alanine => Undecaprenyl-diphospho-N-acetylmuramoyl-L-alanyl-D-glutamyl-meso-2,6-diaminopimeloyl-D-alanyl-D-alanine + UMP  (cytosol)
   Genes: k141_113_51

15. UDP-N-acetylglucosamine-N-acetylmuramyl-(pentapeptide)pyrophosphoryl-undecaprenol N-acetylglucosamine transferase, EC 2.4.1.227
   UDP-N-acetyl-D-glucosamine + Undecaprenyl-diphospho-N-acetylmuramoyl-L-alanyl-D-glutamyl-meso-2,6-diaminopimeloyl-D-alanyl-D-alanine => H+ + Undecaprenyl-diphospho-N-acetylmuramoyl-(N-acetylglucosamine)-L-ala-D-glu-meso-2,6-diaminopimeloyl-D-ala-D-ala + UDP  (cytosol)
   Genes: k141_113_48

16. Ethanolamine ammonia-lyase, EC 4.3.1.7
   Ethanolamine => Acetaldehyde + Ammonium  (cytosol)
   Genes: k141_111_24 or (k141_111_23 and k141_111_24)

17. Fatty-acid-CoA ligase (decanoate transport via vectoral Co-A coupling)
   ATP [cytosol] + CoA [cytosol] + Decanoate (n-C10:0) [periplasm] + H+ [periplasm] => AMP [cytosol] + Decanoyl-CoA (n-C10:0CoA) [cytosol] + H+ [cytosol] + Diphosphate [cytosol]
   Genes: k141_162_30 or k141_354_12 or k141_355_158

18. Fatty-acid-CoA thioesterase (decanoate), EC 3.1.2.2
   Decanoyl-CoA (n-C10:0CoA) + H2O => CoA + Decanoate (n-C10:0) + H+  (cytosol)
   Genes: k141_145_78

19. Fatty-acid-CoA ligase (dodecanoate transport via vectoral Co-A coupling)
   ATP [cytosol] + CoA [cytosol] + Dodecanoate (n-C12:0) [periplasm] + H+ [periplasm] => AMP [cytosol] + Dodecanoyl-CoA (n-C12:0CoA) [cytosol] + H+ [cytosol] + Diphosphate [cytosol]
   Genes: k141_162_30 or k141_354_12 or k141_355_158

20. Fatty-acid-CoA thioesterase (dodecanoate), EC 3.1.2.2
   Dodecanoyl-CoA (n-C12:0CoA) + H2O => CoA + Dodecanoate (n-C12:0) + H+  (cytosol)
   Genes: k141_145_78

21. Fatty-acid-CoA ligase (tetradecanoate transport via vectoral Co-A coupling)
   ATP [cytosol] + CoA [cytosol] + H+ [periplasm] + Tetradecanoate (n-C14:0) [periplasm] => AMP [cytosol] + H+ [cytosol] + Diphosphate [cytosol] + Tetradecanoyl-CoA (n-C14:0CoA) [cytosol]
   Genes: k141_162_30 or k141_354_12 or k141_355_158

22. Fatty-acid-CoA thioesterase (tetradecanoate), EC 3.1.2.2
   H2O + Tetradecanoyl-CoA (n-C14:0CoA) => CoA + H+ + Tetradecanoate (n-C14:0)  (cytosol)
   Genes: k141_145_78

23. Fatty-acid-CoA ligase (tetradecenoate transport via vectoral Co-A coupling)
   ATP [cytosol] + CoA [cytosol] + H+ [periplasm] + Tetradecenoate (n-C14:1) [periplasm] => AMP [cytosol] + H+ [cytosol] + Diphosphate [cytosol] + Tetradecenoyl-CoA (n-C14:1CoA) [cytosol]
   Genes: k141_162_30 or k141_354_12 or k141_355_158

24. Fatty-acid-CoA thioesterase (tetradecenoate)
   H2O + Tetradecenoyl-CoA (n-C14:1CoA) => CoA + H+ + Tetradecenoate (n-C14:1)  (cytosol)
   Genes: k141_145_78

25. Fatty-acid-CoA ligase (hexadecanoate transport via vectoral Co-A coupling)
   ATP [cytosol] + CoA [cytosol] + H+ [periplasm] + Hexadecanoate (n-C16:0) [periplasm] => AMP [cytosol] + H+ [cytosol] + Palmitoyl-CoA (n-C16:0CoA) [cytosol] + Diphosphate [cytosol]
   Genes: k141_162_30 or k141_354_12 or k141_355_158

26. Fatty-acid-CoA thioesterase (hexadecanoate), EC 3.1.2.2, 3.1.2.22
   H2O + Palmitoyl-CoA (n-C16:0CoA) => CoA + H+ + Hexadecanoate (n-C16:0)  (cytosol)
   Genes: k141_145_78

27. Fatty-acid-CoA ligase (hexadecenoate transport via vectoral Co-A coupling)
   ATP [cytosol] + CoA [cytosol] + H+ [periplasm] + Hexadecenoate (n-C16:1) [periplasm] => AMP [cytosol] + H+ [cytosol] + Hexadecenoyl-CoA (n-C16:1CoA) [cytosol] + Diphosphate [cytosol]
   Genes: k141_162_30 or k141_354_12 or k141_355_158

28. Fatty-acid-CoA thioesterase (hexadecenoate)
   H2O + Hexadecenoyl-CoA (n-C16:1CoA) => CoA + H+ + Hexadecenoate (n-C16:1)  (cytosol)
   Genes: k141_145_78

29. Fatty-acid-CoA ligase (octadecanoate transport via vectoral Co-A coupling)
   ATP [cytosol] + CoA [cytosol] + H+ [periplasm] + Octadecanoate (n-C18:0) [periplasm] => AMP [cytosol] + H+ [cytosol] + Diphosphate [cytosol] + Stearoyl-CoA (n-C18:0CoA) [cytosol]
   Genes: k141_162_30 or k141_354_12 or k141_355_158

30. Fatty-acid-CoA thioesterase (octadecanoate), EC 3.1.2.2
   H2O + Stearoyl-CoA (n-C18:0CoA) => CoA + H+ + Octadecanoate (n-C18:0)  (cytosol)
   Genes: k141_145_78

31. Fatty-acid-CoA ligase (octadecenoate transport via vectoral Co-A coupling)
   ATP [cytosol] + CoA [cytosol] + H+ [periplasm] + Octadecenoate (n-C18:1) [periplasm] => AMP [cytosol] + H+ [cytosol] + Octadecenoyl-CoA (n-C18:1CoA) [cytosol] + Diphosphate [cytosol]
   Genes: k141_162_30 or k141_354_12 or k141_355_158

32. Fatty-acid-CoA thioesterase (octadecenoate)
   H2O + Octadecenoyl-CoA (n-C18:1CoA) => CoA + H+ + Octadecenoate (n-C18:1)  (cytosol)
   Genes: k141_145_78

33. Fatty-acid-CoA ligase (hexanoate transport via vectoral Co-A coupling)
   ATP [cytosol] + CoA [cytosol] + H+ [periplasm] + Hexanoate (n-C6:0) [periplasm] => AMP [cytosol] + H+ [cytosol] + Hexanoyl-CoA (n-C6:0CoA) [cytosol] + Diphosphate [cytosol]
   Genes: k141_162_30 or k141_354_12 or k141_355_158

34. Fatty-acid-CoA thioesterase (hexanoate)
   H2O + Hexanoyl-CoA (n-C6:0CoA) => CoA + H+ + Hexanoate (n-C6:0)  (cytosol)
   Genes: k141_145_78

35. Fatty-acid-CoA ligase (octanoate transport via vectoral Co-A coupling)
   ATP [cytosol] + CoA [cytosol] + H+ [periplasm] + Octanoate (n-C8:0) [periplasm] => AMP [cytosol] + H+ [cytosol] + Octanoyl-CoA (n-C8:0CoA) [cytosol] + Diphosphate [cytosol]
   Genes: k141_162_30 or k141_354_12 or k141_355_158

36. Fatty-acid-CoA thioesterase (octanoate)
   H2O + Octanoyl-CoA (n-C8:0CoA) => CoA + H+ + Octanoate (n-C8:0)  (cytosol)
   Genes: k141_145_78

37. Glucosamine-1-phosphate N-acetyltransferase, EC 2.3.1.157, 2.3.1.4
   Acetyl-CoA + D-Glucosamine 1-phosphate => N-Acetyl-D-glucosamine 1-phosphate + CoA + H+  (cytosol)
   Genes: k141_856_17

38. UDP-N-acetylglucosamine diphosphorylase, EC 2.7.7.23
   N-Acetyl-D-glucosamine 1-phosphate + H+ + UTP => Diphosphate + UDP-N-acetyl-D-glucosamine  (cytosol)
   Genes: k141_856_17

39. UDP-N-acetylglucosamine 1-carboxyvinyltransferase, EC 2.5.1.7
   Phosphoenolpyruvate + UDP-N-acetyl-D-glucosamine => Phosphate + UDP-N-acetyl-3-O-(1-carboxyvinyl)-D-glucosamine  (cytosol)
   Genes: k141_203_28

40. UDP-N-acetylenolpyruvoylglucosamine reductase, EC 1.3.1.98
   H+ + NADPH + UDP-N-acetyl-3-O-(1-carboxyvinyl)-D-glucosamine => NADP+ + UDP-N-acetylmuramate  (cytosol)
   Genes: k141_736_92 or k141_92_4

41. UDP-N-acetylmuramoyl-L-alanine synthetase, EC 6.3.2.8
   L-Alanine + ATP + UDP-N-acetylmuramate => ADP + H+ + Phosphate + UDP-N-acetylmuramoyl-L-alanine  (cytosol)
   Genes: k141_1079_100 or k141_113_47

42. UDP-N-acetylmuramoyl-L-alanyl-D-glutamate synthetase, EC 6.3.2.9
   ATP + D-Glutamate + UDP-N-acetylmuramoyl-L-alanine => ADP + H+ + Phosphate + UDP-N-acetylmuramoyl-L-alanyl-D-glutamate  (cytosol)
   Genes: k141_113_50

43. UDP-N-acetylmuramoyl-L-alanyl-D-glutamyl-meso-2,6-diaminopimelate synthetase, EC 6.3.2.13
   Meso-2,6-Diaminoheptanedioate + ATP + UDP-N-acetylmuramoyl-L-alanyl-D-glutamate => ADP + H+ + Phosphate + UDP-N-acetylmuramoyl-L-alanyl-D-gamma-glutamyl-meso-2,6-diaminopimelate  (cytosol)
   Genes: k141_113_53

44. UTP-glucose-1-phosphate uridylyltransferase (irreversible), EC 2.7.7.64, 2.7.7.9
   D-Glucose 1-phosphate + H+ + UTP => Diphosphate + UDPglucose  (cytosol)
   Genes: k141_43_20 or k141_716_24 or (k141_1035_82 and k141_43_20)

45. Glutamine-fructose-6-phosphate transaminase, EC 2.6.1.16
   D-Fructose 6-phosphate + L-Glutamine => D-Glucosamine 6-phosphate + L-Glutamate  (cytosol)
   Genes: k141_856_18

46. Phosphoglucosamine mutase, EC 5.4.2.10
   D-Glucosamine 1-phosphate <=> D-Glucosamine 6-phosphate  (cytosol)
   Genes: k141_203_41

47. Glutamate racemase, EC 5.1.1.3
   D-Glutamate <=> L-Glutamate  (cytosol)
   Genes: k141_547_1

48. Myo-inositol 1-phosphatase, EC 3.1.3.25
   H2O + 1D-myo-Inositol 1-phosphate => Myo-Inositol + Phosphate  (cytosol)
   Genes: k141_1079_86 or k141_527_53

49. Undecaprenyl-diphosphatase
   H2O + Undecaprenyl diphosphate => H+ + Phosphate + Undecaprenyl phosphate  (cytosol)
   Genes: k141_736_11 or k141_790_29 or k141_997_37

50. Undecaprenyl-diphosphatase (periplasm)
   H2O + Undecaprenyl diphosphate => H+ + Phosphate + Undecaprenyl phosphate  (extracellular space)
   Genes: k141_736_11

51. GDP-mannose mannosyl hydrolase
   GDP-D-mannose + H2O => GDP + H+ + D-Mannose  (cytosol)
   Genes: k141_1035_73

52. GDP-mannose phyrophosphatase, EC 3.6.1.-, 3.6.1.21
   GDP-D-mannose + H2O => GMP + 2 H+ + D-Mannose 1-phosphate  (cytosol)
   Genes: k141_111_42

53. Mannose-1-phosphate guanylyltransferase (GDP), EC 2.7.7.22
   GDP + H+ + D-Mannose 1-phosphate => GDP-D-mannose + Phosphate  (cytosol)
   Genes: k141_1035_75 or k141_716_24

Genes: k141_1055_22, k141_55_46, k141_1042_57, k141_952_63, k141_113_46, k141_145_9, k141_1065_63, k141_111_24, k141_111_23, k141_145_30, k141_45_24, k141_145_78, k141_162_30, k141_354_12, k141_355_158, k141_856_17, k141_43_20, k141_716_24, k141_1035_82, k141_1035_73, k141_111_42, k141_856_18, k141_547_1, k141_1035_75, k141_1079_86, k141_527_53, k141_113_51, k141_203_41, k141_113_53, k141_203_28, k141_113_48, k141_113_50, k141_1079_100, k141_113_47, k141_736_92, k141_92_4, k141_736_11, k141_790_29, k141_997_37, k141_113_52

Subsystem: Cell Envelope Biosynthesis